Glycine, serine, alanine, and threonine metabolism in Blautia hydrogenotrophica DSM 10507
Subsystem of AGORA2 Blautia hydrogenotrophica DSM 10507, a genome-scale metabolic model of Blautia hydrogenotrophica DSM 10507, version 2.01. It holds 21 reactions and 39 genes.

1. L-2-amino-3-oxobutanoate decarboxylation (spontaneous), EC 1.1.1.381
   L-2-amino-3-oxobutanoic acid + H+ → ammonioacetone + CO2  (cytosol)
   MetaNetX MNXR68366

2. aminopropanol dehydrogenase, EC 1.1.1.75
   ammonioacetone + H+ + NADH → 1-Aminopropan-2-ol + NAD+  (cytosol)

3. aspartate kinase, irreversible
   L-aspartate + ATP → 4-Phospho-L-aspartate + ADP  (cytosol)
   Genes: 476272.5.2121.peg

4. aspartate-semialdehyde dehydrogenase, EC 1.2.1.11
   L-Aspartate 4-semialdehyde + NADP+ + phosphate ⇌ 4-Phospho-L-aspartate + H+ + NADPH  (cytosol)
   Genes: 476272.5.363_2.peg
   MetaNetX MNXR832

5. Choline sulfate sulfohydrolase, EC 3.1.6.6
   Choline sulfate + H2O → Choline + H+ + sulfate  (cytosol)
   Genes: 476272.5.peg.591
   MetaNetX MNXR1156

6. pro-D[c]:oxygen oxidoreductase (deaminating), EC 1.4.3.3
   O2 + D-proline → 1-pyrroline-2-carboxylate + Hydrogen peroxide + H+  (cytosol)
   Genes: 476272.5.peg.1721 or 476272.5.peg.689
   MetaNetX MNXR68756

7. Glycine Hydroxymethyltransferase, Reversible, EC 2.1.2.1
   L-serine + 5,6,7,8-Tetrahydrofolate ⇌ Glycine + H2O + 5,10-Methylenetetrahydrofolate  (cytosol)
   Genes: 476272.5.1783.peg or 476272.5.1891.peg or 476272.5.3226.peg or 476272.5.998.peg
   Rhea 15484; KEGG R00945; MetaNetX MNXR100142

8. glycine-cleavage complex, EC 1.4.4.2
   Glycine + H+ + Lipoylprotein → S-Aminomethyldihydrolipoylprotein + CO2  (cytosol)
   Genes: 476272.5.peg.1765 and 476272.5.peg.1766
   MetaNetX MNXR55549

9. glycine cleavage complex, EC 2.1.2.10
   S-Aminomethyldihydrolipoylprotein + 5,6,7,8-Tetrahydrofolate → Dihydrolipolprotein + 5,10-Methylenetetrahydrofolate + Ammonium  (cytosol)
   Genes: 476272.5.peg.1763 and 476272.5.peg.1764
   MetaNetX MNXR82977

10. glycine-cleavage complex, EC 1.8.1.4
   Dihydrolipolprotein + NAD+ → H+ + Lipoylprotein + NADH  (cytosol)
   Genes: (476272.5.peg.1764 and 476272.5.peg.1765 and 476272.5.peg.1766) or 476272.5.peg.1965 or 476272.5.peg.406
   MetaNetX MNXR2572

11. homoserine dehydrogenase (NADH), EC 1.1.1.3
   L-homoserine + NAD+ ⇌ L-Aspartate 4-semialdehyde + H+ + NADH  (cytosol)
   Genes: 476272.5.1589.peg or 476272.5.846.peg
   MetaNetX MNXR3044

12. homoserine dehydrogenase (NADPH), EC 1.1.1.3
   L-homoserine + NADP+ ⇌ L-Aspartate 4-semialdehyde + H+ + NADPH  (cytosol)
   Genes: 476272.5.1589.peg or 476272.5.846.peg
   MetaNetX MNXR3045

13. homoserine kinase, EC 2.7.1.39
   ATP + L-homoserine → ADP + H+ + O-phosphonato-L-homoserine(2-)  (cytosol)
   Genes: 476272.5.847_7.peg
   Rhea 13988; KEGG R01771; MetaNetX MNXR100737

14. Threonine Synthase, EC 4.2.3.1
   H2O + O-phosphonato-L-homoserine(2-) → phosphate + L-threonine  (cytosol)
   Genes: 476272.5.1634.peg
   KEGG R01466; MetaNetX MNXR104846

15. Threonine aldolase
   L-threonine → Acetaldehyde + Glycine  (cytosol)
   Genes: 476272.5.1734.peg

16. L-Threonine Deaminase, EC 4.3.1.19
   L-threonine → 2-Oxobutanoate + Ammonium  (cytosol)
   Genes: 476272.5.790_1.peg
   KEGG R00996; MetaNetX MNXR104714

17. 3-Phospho-D-glycerateNAD+ 2-oxidoreductase, EC 1.1.1.95
   3-Phospho-D-glycerate + NAD+ ⇌ 3-phosphonatooxypyruvate(3-) + H+ + NADH  (cytosol)
   Genes: 476272.5.1774.peg or 476272.5.1882.peg or 476272.5.1938.peg or 476272.5.21.peg or 476272.5.2141.peg or 476272.5.2185.peg or 476272.5.2906.peg or 476272.5.3033.peg or 476272.5.3093.peg or 476272.5.3212.peg or 476272.5.3250.peg or 476272.5.495.peg or 476272.5.6.peg
   MetaNetX MNXR4184

18. Phosphoserine Transaminase, EC 2.6.1.52
   3-phosphonatooxypyruvate(3-) + L-glutamate → 2-Oxoglutarate + O-Phospho-L-serine  (cytosol)
   Genes: 476272.5.2562_5.peg or 476272.5.496_2.peg
   Rhea 14332; KEGG R04173; MetaNetX MNXR103225

19. sarcosine oxidase, EC 1.5.3.1
   H2O + O2 + Sarcosine → formaldehyde + Glycine + Hydrogen peroxide  (cytosol)
   Genes: 476272.5.peg.1719
   MetaNetX MNXR4772

20. d_Serine deaminase, EC 4.3.1.18
   D-serine → Ammonium + Pyruvate  (cytosol)
   Genes: 476272.5.peg.1262
   MetaNetX MNXR84189

21. serine-pyruvate aminotransferase, EC 2.6.1.51
   Pyruvate + L-serine ⇌ L-alanine + 3-hydroxypyruvate  (cytosol)
   Genes: 476272.5.peg.1985
   KEGG R00585; MetaNetX MNXR104504

Genes: 476272.5.363_2.peg, 476272.5.2121.peg, 476272.5.peg.591, 476272.5.peg.1721, 476272.5.peg.689, 476272.5.peg.1765, 476272.5.peg.1766, 476272.5.peg.1763, 476272.5.peg.1764, 476272.5.peg.1965, 476272.5.peg.406, 476272.5.1783.peg, 476272.5.1891.peg, 476272.5.3226.peg, 476272.5.998.peg, 476272.5.1589.peg, 476272.5.846.peg, 476272.5.847_7.peg, 476272.5.1774.peg, 476272.5.1882.peg, 476272.5.1938.peg, 476272.5.21.peg, 476272.5.2141.peg, 476272.5.2185.peg, 476272.5.2906.peg, 476272.5.3033.peg, 476272.5.3093.peg, 476272.5.3212.peg, 476272.5.3250.peg, 476272.5.495.peg, 476272.5.6.peg, 476272.5.2562_5.peg, 476272.5.496_2.peg, 476272.5.peg.1719, 476272.5.peg.1262, 476272.5.peg.1985, 476272.5.1734.peg, 476272.5.790_1.peg, 476272.5.1634.peg